One subsystem of AGORA2 Klebsiella pneumoniae subsp pneumoniae KPNIH7, a genome-scale metabolic model of Klebsiella pneumoniae subsp pneumoniae KPNIH7, version 2.01: 19 reactions and 48 genes.
Reactions are grouped by the subsystem they have in other AGORA2 strains.

- 2-Hydroxy-3-oxoadipate + CO2 ⇌ 2-Oxoglutarate + glyoxylate + H+ in the cytoplasm. 2-Hydroxy-3-oxoadipate glyoxylate-lyase (carboxylating), encoded by KPNIH7_RS22550.
- glyoxylate + H2O + NAD+ → 2 H+ + NADH + oxalate(2-) in the cytoplasm. Glyoxylate Oxidase, encoded by WP_002915818.1 or KPNIH7_RS25475 or WP_002901243.1 or KPNIH7_RS19205 or KPNIH7_RS05260 or WP_004151035.1 or WP_004151810.1 or WP_004151779.1 or WP_004151568.1 or WP_004150814.1 or WP_004152003.1.
- CoA + H+ + L-malate ⇌ Acetyl-CoA + glyoxylate + H2O in the cytoplasm. Glyoxylate synthase, reversible (EC 2.3.3.9), encoded by 1094167.3.3449_44.peg.
- glyoxylate + H+ + NADH → glycolate + NAD+ in the cytoplasm. Glycolate dehydrogenase (NAD) (EC 1.1.1.26), encoded by WP_002901726.1 and unknown gene.
- glyoxylate + H+ + NADPH → glycolate + NADP+ in the cytoplasm. Glycolate Dehydrogenase (NADP) (EC 1.1.1.79), encoded by unknown gene and WP_002901726.1.
- DMF|N,N-Dimethylmethanamide|N,N-Dimethylformamide + H2O ⇌ Dimethylamine + Formate in the cytoplasm. N,N-Dimethylformamide amidohydrolase, encoded by KPNIH7_RS13285.
- Formate + NAD+ → CO2 + NADH in the cytoplasm. Formate Dehydrogenase (EC 1.2.1.2), encoded by KPNIH7_RS21640 or KPNIH7_RS21625 or KPNIH7_RS21630 or KPNIH7_RS21635 or KPNIH7_RS08815 or KPNIH7_RS09410 or KPNIH7_RS09405 or KPNIH7_RS09395 or KPNIH7_RS09400 or KPNIH7_RS09415.
- Formamide + H2O → Formate + Ammonium in the cytoplasm. formamidase (EC 3.5.1.49), no gene assigned.
- glycolaldehyde + H2O + NAD+ → glycolate + 2 H+ + NADH in the cytoplasm. Glycolaldehyde Dehydrogenase (EC 1.2.1.21), encoded by KPNIH7_RS19980.
- CO2 + glycolaldehyde → H+ + 3-hydroxypyruvate in the cytoplasm. Glycoaldehyde:CO2 ligase (EC 4.1.1.40), encoded by KPNIH7_RS13845 or KPNIH7_RS09650 or WP_002916291.1 or KPNIH7_RS18975 or WP_004143067.1 or KPNIH7_RS20190 or WP_002882947.1.
- 3-hydroxypyruvate ⇌ 2-Hydroxy-3-oxopropanoate in the cytoplasm. hydroxypyruvate isomerase (EC 5.3.1.22), encoded by KPNIH7_RS14115.
- 2-Hydroxy-3-oxopropanoate + H+ + NADH → D-glycerate + NAD+ in the cytoplasm. tartronate semialdehyde reductase irreversible, encoded by KPNIH7_RS23710 or WP_002917952.1 or KPNIH7_RS23710 or WP_002917952.1.
- ATP + D-glycerate → D-Glycerate 2-phosphate + ADP + H+ in the cytoplasm. Glycerate Kinase (EC 2.7.1.165, 2.7.1.31), encoded by KPNIH7_RS07410 or KPNIH7_RS21100 or WP_002907739.1.
- H+ + L-tartrate ⇌ CO2 + D-glycerate in the cytoplasm. (R,R)-tartrate carboxy-lyase (D-glycerate-forming) (EC 4.1.1.73), encoded by (KPNIH7_RS08565 or KPNIH7_RS06545) and (KPNIH7_RS06545 or KPNIH7_RS08565).
- 2-Hydroxy-3-oxopropanoate + H+ + NADPH ⇌ D-glycerate + NADP+ in the cytoplasm. tartronate semialdehyde reductase, NADP (EC 1.1.1.60), encoded by KPNIH7_RS23710 or WP_002917952.1 or WP_002917952.1 or KPNIH7_RS23710.
- H+ + (S)-lactaldehyde + NADH ⇌ (S)-propane-1,2-diol + NAD+ in the cytoplasm. lacaldehyde reductase (S-propane-1,2-diol forming) (EC 1.1.1.77), encoded by WP_004151075.1 or WP_002882871.1 or KPNIH7_RS24670 or KPNIH7_RS24670 or WP_002882871.1 or WP_004151075.1.
- 2-phosphonatoglycolate(3-) + H2O → glycolate + phosphate in the cytoplasm. Phosphoglycolate Phosphatase (EC 3.1.3.18), encoded by WP_002920257.1 or KPNIH7_RS17665.
- NAD+ + L-tartrate ⇌ H+ + NADH + Oxaloglycolate in the cytoplasm. tartrate dehydrogenase (EC 1.1.1.93), encoded by ((KPNIH7_RS06545 or KPNIH7_RS08565) and (KPNIH7_RS08565 or KPNIH7_RS06545)) or KPNIH7_RS08565 or WP_002901724.1 or WP_002898577.1 or KPNIH7_RS06545.
- NAD+ + meso-Tartrate ⇌ H+ + NADH + Oxaloglycolate in the cytoplasm. meso-Tartaric acid:NAD+ oxidoreductase (EC 1.1.1.93), encoded by ((KPNIH7_RS06545 or KPNIH7_RS08565) and (KPNIH7_RS06545 or KPNIH7_RS08565)) or WP_002898577.1 or KPNIH7_RS06545 or WP_002901724.1 or KPNIH7_RS08565.

Genes: KPNIH7_RS22550, KPNIH7_RS13285, KPNIH7_RS21640, KPNIH7_RS21625, KPNIH7_RS21630, KPNIH7_RS21635, KPNIH7_RS08815, KPNIH7_RS09410, KPNIH7_RS09405, KPNIH7_RS09395, KPNIH7_RS09400, KPNIH7_RS09415, KPNIH7_RS19980, KPNIH7_RS13845, KPNIH7_RS09650, WP_002916291.1, KPNIH7_RS18975, WP_004143067.1, KPNIH7_RS20190, WP_002882947.1, WP_002915818.1, KPNIH7_RS25475, WP_002901243.1, KPNIH7_RS19205, KPNIH7_RS05260, WP_004151035.1, WP_004151810.1, WP_004151779.1, WP_004151568.1, WP_004150814.1, WP_004152003.1, 1094167.3.3449_44.peg, KPNIH7_RS07410, KPNIH7_RS21100, WP_002907739.1, WP_002901726.1, KPNIH7_RS14115, WP_004151075.1, WP_002882871.1, KPNIH7_RS24670, WP_002920257.1, KPNIH7_RS17665, KPNIH7_RS08565, KPNIH7_RS06545, WP_002901724.1, WP_002898577.1, KPNIH7_RS23710, WP_002917952.1

Subsystem: Glyoxylate and dicarboxylate metabolism